P1_A2 (Mvgnu/glyclact): Pentose and glucuronate interconversions
Organism: an organism or community that the file does not name
3 reactions and 2 genes.
The model file names no subsystems; reactions are grouped by the subsystem or pathway that their identifiers have in BiGG, VMH, KEGG or MetaCyc, so a group may be only a fragment of its pathway.

- H+ [extracellular space] + Ribitol [extracellular space] -> H+ [cytosol] + Ribitol [cytosol]. Ribitol transport in via proton symporter, no gene assigned.
- NAD+ + Ribitol <-> H+ + NADH + D-Ribulose in the cytosol. Ribitol dehydrogenase (EC 1.1.1.56), encoded by AJJDEDNH_02862.
- ATP + D-Ribulose -> ADP + H+ + D-Ribulose 5-phosphate in the cytosol. D-ribulokinase (D-ribulose) (EC 2.7.1.16, 2.7.1.47), encoded by AJJDEDNH_03946.